One subsystem of Path2Models BMID000000140598, a genome-scale metabolic model of Natranaerobius thermophilus (strain ATCC BAA-1301 / DSM 18059 / JW/NM-WN-LF): 4 reactions and 6 genes.
The model assigns no subsystems; reactions are grouped by the KEGG pathway of their KEGG reaction, so a group may be only a fragment of its pathway. Arrows are two-way because the pipeline did not curate directions.

- H(+) + H2O + 2-phenylacetamide <=> H(+) + NH4(+) + phenylacetate in the intracellular. 2-phenylacetamide amidohydrolase (EC 3.5.1.4), encoded by Nther_0636 or Nther_1946. KEGG R02540.
- 2 H2O + phenylacetonitrile <=> NH4(+) + phenylacetate in the intracellular. phenylacetonitrile aminohydrolase (EC 3.5.5.1), encoded by Nther_1072. KEGG R07855.
- H2O + acrylamide <=> acrylate + NH4(+) in the intracellular. R05551 (EC 3.5.1.4, 3.5.1.49), encoded by Nther_0636 or Nther_1946 or MetaCyc_GHRL_1995_MONOMER or MetaCyc_GHRL_490_MONOMER. KEGG R05551.
- (S)-lactate + acetyl-CoA(4-) <=> lactoyl-CoA(4-) + acetate in the intracellular. R05508 (EC 2.8.3.1), encoded by Nther_2599. KEGG R05508.

Subsystem: Styrene degradation